AGORA2 Proteus mirabilis WGLW4, a genome-scale metabolic model of Proteus mirabilis WGLW4: subsystems with one or two reactions
Reactions are grouped by the subsystem they have in other AGORA2 strains.

Chlorocyclohexane and chlorobenzene degradation
1. 2-chloro-2,5-dihydro-5-oxofuran-2-acetate lyase (decyclizing)
   2-Chloro-cis,cis-muconate + H+ ⇌ Hydrochloric Acid + trans-4-Carboxymethylenebut-2-en-4-olide  (cytoplasm)
   Genes: WP_004249884.1
2. (2R)-2-chloro-2,5-dihydro-5-oxofuran-2-acetate lyase (ring-opening)
   2-Chloro-2,5-dihydro-5-oxofuran-2-acetate ⇌ 3-Chloro-cis,cis-muconate + H+  (cytoplasm)
   Genes: WP_004249884.1

Benzoate degradation
1. 4-oxalocrotonate tautomerase, EC 5.3.2.6
   2-Hydroxymuconate ⇌ 4-Oxalocrotonate  (cytoplasm)
   Genes: HMPREF1310_RS02240

Toluene degradation
1. (3S)-3-Hydroxyacyl-CoA:NAD+ oxidoreductase
   (Hydroxymethylphenyl)succinyl-CoA + NAD+ ⇌ Benzoylsuccinyl-CoA + H+ + NADH  (cytoplasm)
   Genes: HMPREF1310_RS16640 or HMPREF1310_RS06710
2. 4-Carboxymethyl-4-methylbut-2-en-1,4-olide methylmutase
   4-Methylmuconolactone ⇌ 3-Methylmuconolactone  (cytoplasm)
   Genes: WP_004250303.1

Carbon fixation pathways in prokaryotes
1. 3-Hydroxypropionyl-CoA hydro-lyase
   3-hydroxypropanoyl-CoA(4-) ⇌ H2O + acryloyl-CoA(4-)  (cytoplasm)
   Genes: HMPREF1310_RS06710 or HMPREF1310_RS16640 or HMPREF1310_RS02645 or WP_004250098.1

Plant polysaccharide degradation
1. UDP-apiose:apigenin 7-O-beta-D-glucoside 2-O-beta-D-apiofuranosyltransferase
   Apigenin 7-O-beta-D-glucoside + UDP-apiose ⇌ Apigenin 7-O-[beta-D-apiosyl-(1->2)-beta-D-glucoside] + H+ + UDP  (cytoplasm)
   Genes: HMPREF1310_RS15465
2. raffinose hydrolyzing enzyme, EC 3.2.1.26
   H2O + Raffinose → D-Fructose + Melibiose  (cytoplasm)
   Genes: HMPREF1310_RS04685

Ether lipid metabolism
1. Acyl-CoA:1-O-alk-1-enyl-glycero-3-phosphocholine 2-O-acyltransferase
   Acyl coenzyme A + 1-Alkenylglycerophosphocholine ⇌ Choline plasmalogen + CoA + H+  (cytoplasm)
   Genes: WP_004249740.1

Atrazine degradation
1. biuret amidohydrolase
   Biuret + H2O ⇌ Allophanate + Ammonium  (cytoplasm)
   Genes: HMPREF1310_RS02310 or WP_004246867.1 or HMPREF1310_RS00055 or WP_004246933.1
2. Biuret amidohydrolase
   Biuret + H2O + H+ ⇌ CO2 + Ammonium + Urea  (cytoplasm)
   Genes: WP_004246867.1 or HMPREF1310_RS02310 or HMPREF1310_RS00055 or WP_004246933.1

C5-branched dibasic acid metabolism
1. (3S)-citryl-CoA oxaloacetate-lyase (acetyl-CoA-forming)
   (3S)-Citryl-CoA ⇌ Acetyl-CoA + H+ + Oxaloacetate  (cytoplasm)
   Genes: WP_004247824.1 or HMPREF1310_RS11620

Diphthamide synthesis
1. Diphthine:ammonia ligase (ADP-forming)
   ATP + Ammonium + Peptide diphthine ⇌ ADP + H+ + Peptide diphthamide + phosphate  (cytoplasm)
   Genes: WP_004248444.1

Nicotine degradation
1. 2,3-Dimethylmalate pyruvate-lyase
   2,3-Dimethylmalate ⇌ Propionate + Pyruvate  (cytoplasm)
   Genes: WP_004243669.1
2. Methylitaconate delta2-delta3-isomerase
   Methylitaconate ⇌ 2,3-Dimethylmaleate  (cytoplasm)
   Genes: WP_004244030.1

Ascorbate and aldarate metabolism
1. galactarate dehydratase, EC 4.2.1.42
   D-Galactarate → 5-Dehydro-4-deoxy-D-glucarate + H2O  (cytoplasm)
   Genes: HMPREF1310_RS00550 or WP_004253070.1 or HMPREF1310_RS17615

tRNA Charging
1. glutamyl-tRNA reductase, EC 1.2.1.70
   L-Glutamyl-tRNA(Glu) + H+ + NADPH → L-Glutamate 1-semialdehyde + NADP+ + tRNA (Glu)  (cytoplasm)
   Genes: WP_004242677.1 or HMPREF1310_RS10475
2. Glutamyl-tRNA synthetase, EC 6.1.1.17
   ATP + L-glutamate + tRNA (Glu) → AMP + L-Glutamyl-tRNA(Glu) + Diphosphate  (cytoplasm)
   Genes: HMPREF1310_RS06635

Naphthalene degradation
1. (3E)-4-(2-hydroxyphenyl)-2-oxobut-3-enoate hydro-lyase
   Pyruvate + Salicylaldehyde ⇌ H2O + trans-O-Hydroxybenzylidenepyruvate  (cytoplasm)
   Genes: HMPREF1310_RS04405
2. Spore photoproduct lyase (EC 4.1.99.-)
   2-Methylnaphthalene + Fumarate → Naphthyl-2-methyl-succinic acid  (cytoplasm)
   Genes: WP_004245565.1

Transport, extracellular
1. Indole-3-pyruvate decarboxylase, EC 4.1.1.43, 4.1.1.74
   H+ + Indolepyruvate ⇌ CO2 + indol-3-ylacetaldehyde  (cytoplasm)
   Genes: WP_004251867.1

Histone phosphorylation
1. [Protein]-L-serine epimerase
   Protein serine ⇌ [Protein]-D-serine  (cytoplasm)
   Genes: WP_004249890.1 or HMPREF1310_RS00285
2. ATP:protein-L-histidine N(pi)-phosphotransferase
   ATP + Protein histidine → ADP + H+ + Protein N-pros-phosphohistidine  (cytoplasm)
   Genes: WP_004243716.1 or HMPREF1310_RS06885

Limonene and pinene degradation
1. cis-2-Methyl-5-isopropylhexa-2,5-dienal dehydrogenase
   cis-2-Methyl-5-isopropylhexa-2,5-dienal + H2O + NAD+ ⇌ cis-2-Methyl-5-isopropylhexa-2,5-dienoic acid + 2 H+ + NADH  (cytoplasm)
   Genes: WP_004243737.1 or WP_004249769.1 or HMPREF1310_RS00810
2. trans-2-Methyl-5-isopropylhexa-2,5-dienal dehydrogenase
   H2O + NAD+ + trans-2-Methyl-5-isopropylhexa-2,5-dienal ⇌ 2 H+ + NADH + trans-2-Methyl-5-isopropylhexa-2,5-dienoic acid  (cytoplasm)
   Genes: WP_004243737.1 or WP_004249769.1 or HMPREF1310_RS00810

Cyanoamino acid metabolism
1. (Z)-phenylacetaldehyde-oxime hydro-lyase
   (Z)-Phenylacetaldehyde oxime ⇌ Benzyl cyanide + H2O  (cytoplasm)
   Genes: HMPREF1310_RS08480 or HMPREF1310_RS02735 or HMPREF1310_RS06870 or WP_004245898.1 or WP_004250690.1 or WP_004243272.1

Aminophosphonate metabolism
1. phosphonoacetaldehyde hydrolase, EC 3.11.1.1
   H2O + Phosphonoacetaldehyde → Acetaldehyde + phosphate  (cytoplasm)
   Genes: HMPREF1310_RS01090 or WP_004249981.1

Oxidative phosphorylation
1. Inorganic Diphosphatase, EC 3.6.1.1
   H2O + Diphosphate → H+ + 2 phosphate  (cytoplasm)
   Genes: WP_004246260.1 or HMPREF1310_RS17230 or WP_004245558.1

Lipoate metabolism
1. RE1944, EC 2.3.1.65
   ATP + Lipoate ⇌ lipoyl-AMP(1-) + Diphosphate  (cytoplasm)
   Genes: HMPREF1310_RS03440 or HMPREF1310_RS10600

Phosphatidylinositol phosphate metabolism
1. RE3270C
   H2O + 1-phosphatidyl-1D-myo-inositol 3-phosphate(3-) ⇌ 1-phosphatidyl-1D-myo-inositol(1-) + phosphate  (cytoplasm)
   Genes: WP_004242581.1

Isoquinoline alkaloid biosynthesis
1. (R)-reticuline:NADP+ oxidoreductase
   1,2-Dehydroreticulinium + NADPH ⇌ NADP+ + (R)-Reticuline  (cytoplasm)
   Genes: WP_004250163.1
2. S-Adenosyl-L-methionine:unsaturated-phospholipid methyltransferase
   S-Adenosyl-L-methionine + Phospholipid olefinic fatty acid ⇌ S-Adenosyl-L-homocysteine + H+ + Phospholipid methylene fatty acid  (cytoplasm)
   Genes: HMPREF1310_RS16695 or WP_004249461.1

Carbon fixation in photosynthetic organisms
1. Sedoheptulose 1,7-bisphosphate 1-phosphohydrolase
   H2O + Sedoheptulose 1,7-bisphosphate → phosphate + Sedoheptulose 7-phosphate  (cytoplasm)
   Genes: HMPREF1310_RS12570

Selenoamino acid metabolism
1. Selanocystathionine Beta-Synthase, EC 4.2.1.22
   Selenohomocysteine + L-serine → H2O + Selenocystathionine  (cytoplasm)
   Genes: HMPREF1310_RS14690
2. Selenophosphate Synthase, EC 2.7.9.3
   ATP + H2O + Selenide → AMP + phosphate + Selenophosphate  (cytoplasm)
   Genes: HMPREF1310_RS08535 or WP_004249057.1

CoA catabolism
1. ATP:Pantothenate 4-Phosphotransferase, EC 2.7.1.33
   N-[(R)-pantothenoyl]-L-cysteinate + ATP ⇌ N-((R)-4-Phosphopantothenoyl)-L-cysteine + ADP + H+  (cytoplasm)
   Genes: HMPREF1310_RS00265

Bile acid synthesis
1. Alcohol Dehydrogenase Bile Acid Biosynthesis
   NAD+ + 5beta-cholestane-3alpha,7alpha,26-triol ⇌ H+ + NADH + 3alpha,7alpha-dihydroxy-5beta-cholestan-26-al  (cytoplasm)
   Genes: HMPREF1310_RS12595 or WP_004244521.1 or WP_004250078.1 or HMPREF1310_RS08595 or WP_004245865.1